L-isoleucine degradation I in an organism or community that the file does not name
Subsystem of BF (cumbof/muODE), a genome-scale metabolic model of an organism or community that the file does not name. It holds 6 reactions and 3 genes.

reaction | equation | compartment | EC | gene rule | PMID
rxn00806_c0: L-Leucine:2-oxoglutarate aminotransferase | 2-Oxoglutarate + L-Leucine ⇌ L-Glutamate + 4MOP | cytosol | 2.6.1.42 | CR626927_1_3707 | -
rxn00903_c0: L-Valine:2-oxoglutarate aminotransferase | 2-Oxoglutarate + L-Valine ⇌ L-Glutamate + 3-Methyl-2-oxobutanoate | cytosol | 2.6.1.42 | CR626927_1_3707 | -
rxn01575_c0: L-Isoleucine:2-oxoglutarate aminotransferase | 2-Oxoglutarate + L-Isoleucine ⇌ L-Glutamate + 3MOP | cytosol | 2.6.1.42 | CR626927_1_3707 | -
rxn02269_c0: (S)-3-methyl-2-oxopentanoate:NAD+ 2-oxidoreductase (CoA-methylbutanoylating) | NAD + CoA + 3MOP → CO2 + NADH + 2-Methylbutyryl-CoA | cytosol | 1.2.1.25 | CR626927_1_1535 or CR626927_1_1536 | -
rxn00899_c0: 3-methyl-2-oxobutanoate:NAD+ oxidoreductase (CoA-mehtylpropanoylating) | NAD + CoA + 3-Methyl-2-oxobutanoate → CO2 + NADH + Isobutyryl-CoA | cytosol | 1.2.1.25 | CR626927_1_1535 or CR626927_1_1536 | -
rxn01207_c0: 4-methyl-2-oxopentanoate:NAD+ oxidoreductase (CoA-mehtylpropanoylating) | NAD + CoA + 4MOP → CO2 + NADH + Isovaleryl-CoA | cytosol | 1.2.1.25 | CR626927_1_1535 or CR626927_1_1536 | -